Terpenoid backbone biosynthesis - Dechloromonas sp. TW-R-39-2
KEGG pathway dech00900
Organism: Dechloromonas sp. TW-R-39-2 (Prokaryotes > Bacteria > Betaproteobacteria > Dechloromonas)
Genes are placed on KEGG's reference pathway by orthology. The organism may not use every step.
Class: Metabolism > Metabolism of terpenoids and polyketides

C5 isoprenoid biosynthesis, non-mevalonate pathway (module M00096, partly present):
Step 1: D-Glyceraldehyde 3-phosphate + Pyruvate <=> 1-Deoxy-D-xylulose 5-phosphate. Pyruvate + D-Glyceraldehyde 3-phosphate <=> 1-Deoxy-D-xylulose 5-phosphate + CO2 (R05636, EC 2.2.1.7). Catalysed by 1-deoxy-D-xylulose-5-phosphate synthase: GBK02_06910.
Step 2: 1-Deoxy-D-xylulose 5-phosphate => 2-C-Methyl-D-erythritol 4-phosphate. 2-C-Methyl-D-erythritol 4-phosphate + NADP+ <=> 1-Deoxy-D-xylulose 5-phosphate + NADPH + H+ (R05688, EC 1.1.1.267). Catalysed by 1-deoxy-D-xylulose-5-phosphate reductoisomerase: GBK02_09590.
Step 3: 2-C-Methyl-D-erythritol 4-phosphate => 4-(Cytidine 5'-diphospho)-2-C-methyl-D-erythritol. 2-C-Methyl-D-erythritol 4-phosphate + CTP <=> 4-(Cytidine 5'-diphospho)-2-C-methyl-D-erythritol + Diphosphate (R05633, EC 2.7.7.60). Catalysed by 2-C-methyl-D-erythritol 4-phosphate cytidylyltransferase: GBK02_09790.
Step 4: 4-(Cytidine 5'-diphospho)-2-C-methyl-D-erythritol => 2-Phospho-4-(cytidine 5'-diphospho)-2-C-methyl-D-erythritol. 4-(Cytidine 5'-diphospho)-2-C-methyl-D-erythritol + ATP <=> 2-Phospho-4-(cytidine 5'-diphospho)-2-C-methyl-D-erythritol + ADP (R05634, EC 2.7.1.148). Catalysed by 4-diphosphocytidyl-2-C-methyl-D-erythritol kinase: ispE (GBK02_16510).
Step 5: 2-Phospho-4-(cytidine 5'-diphospho)-2-C-methyl-D-erythritol => 2-C-Methyl-D-erythritol 2,4-cyclodiphosphate. 2-Phospho-4-(cytidine 5'-diphospho)-2-C-methyl-D-erythritol <=> 2-C-Methyl-D-erythritol 2,4-cyclodiphosphate + CMP (R05637, EC 4.6.1.12). Catalysed by 2-C-methyl-D-erythritol 2,4-cyclodiphosphate synthase: GBK02_09795.
Step 6: 2-C-Methyl-D-erythritol 2,4-cyclodiphosphate => 1-Hydroxy-2-methyl-2-butenyl 4-diphosphate. 2-C-Methyl-D-erythritol 2,4-cyclodiphosphate + 2 Reduced ferredoxin <=> 1-Hydroxy-2-methyl-2-butenyl 4-diphosphate + H2O + 2 Oxidized ferredoxin (R08689, EC 1.17.7.1). Catalysed by (E)-4-hydroxy-3-methylbut-2-enyl-diphosphate synthase: ispG (GBK02_07245). Alternatively: 1-Hydroxy-2-methyl-2-butenyl 4-diphosphate + H2O + Oxidized flavodoxin <=> 2-C-Methyl-D-erythritol 2,4-cyclodiphosphate + Reduced flavodoxin (R10859, EC 1.17.7.3). Catalysed by (E)-4-hydroxy-3-methylbut-2-enyl-diphosphate synthase: ispG.
Step 7: 1-Hydroxy-2-methyl-2-butenyl 4-diphosphate => Isopentenyl diphosphate. 1-Hydroxy-2-methyl-2-butenyl 4-diphosphate + 2 Reduced ferredoxin + 2 H+ <=> Isopentenyl diphosphate + 2 Oxidized ferredoxin + H2O (R05884, EC 1.17.7.4). Catalysed by 4-hydroxy-3-methylbut-2-en-1-yl diphosphate reductase: ispH (GBK02_06985).
Step 8: Isopentenyl diphosphate <=> Dimethylallyl diphosphate. Reaction R01123. No gene is listed for this step.

C10-C20 isoprenoid biosynthesis, bacteria (module M00364, partly present):
Step 1: Dimethylallyl diphosphate + Isopentenyl diphosphate => Geranyl diphosphate. Dimethylallyl diphosphate + Isopentenyl diphosphate <=> Diphosphate + Geranyl diphosphate (R01658, EC 2.5.1.1). Catalysed by farnesyl diphosphate synthase: GBK02_06915.
Step 2: Geranyl diphosphate + Isopentenyl diphosphate => trans,trans-Farnesyl diphosphate. Geranyl diphosphate + Isopentenyl diphosphate <=> Diphosphate + trans,trans-Farnesyl diphosphate (R02003, EC 2.5.1.10). Catalysed by farnesyl diphosphate synthase: GBK02_06915.
Step 3: trans,trans-Farnesyl diphosphate + Isopentenyl diphosphate => Geranylgeranyl diphosphate. Reaction R02061. No gene is listed for this step.

Further reactions:
* Acetyl-CoA <=> Acetoacetyl-CoA. 2 Acetyl-CoA <=> CoA + Acetoacetyl-CoA (R00238, EC 2.3.1.9). Catalysed by acetyl-CoA C-acetyltransferase: GBK02_02220, GBK02_07065, GBK02_12105.
* trans-Anhydromevalonate 5-phosphate => Isopentenyl phosphate. trans-Anhydromevalonate 5-phosphate <=> Isopentenyl phosphate + CO2 (R12895, EC 4.1.1.126). Catalysed by flavin prenyltransferase: GBK02_02130.
* 1-Hydroxy-2-methyl-2-butenyl 4-diphosphate => Dimethylallyl diphosphate. Dimethylallyl diphosphate + 2 Oxidized ferredoxin + H2O <=> 1-Hydroxy-2-methyl-2-butenyl 4-diphosphate + 2 Reduced ferredoxin + 2 H+ (R08210, EC 1.17.7.4). Catalysed by 4-hydroxy-3-methylbut-2-en-1-yl diphosphate reductase: ispH.
* trans,trans-Farnesyl diphosphate => di-trans,poly-cis-Undecaprenyl diphosphate. trans,trans-Farnesyl diphosphate + 8 Isopentenyl diphosphate <=> di-trans,poly-cis-Undecaprenyl diphosphate + 8 Diphosphate (R06447, EC 2.5.1.31). Catalysed by undecaprenyl diphosphate synthase: uppS (GBK02_09580).
* trans,trans-Farnesyl diphosphate => all-trans-Octaprenyl diphosphate. trans,trans-Farnesyl diphosphate + 5 Isopentenyl diphosphate <=> all-trans-Octaprenyl diphosphate + 5 Diphosphate (R09248, EC 2.5.1.90). Catalysed by octaprenyl-diphosphate synthase: ispB (GBK02_05310).
* S-Farnesyl protein => Protein C-terminal S-farnesyl-L-cysteine. S-Farnesyl protein + H2O <=> Protein C-terminal S-farnesyl-L-cysteine + Peptide (R09845, EC 3.4.24.84). Catalysed by STE24 endopeptidase: GBK02_07155.
